AGORA2 Escherichia coli O104 H4 str 11 4632 C4: genome-scale metabolic model of Escherichia coli O104 H4 str 11 4632 C4 (version 2.01)
AGORA2 reconstructs the metabolism of human-associated microbes: drafts from KBase/ModelSEED refined with the DEMETER pipeline (Heinken et al. 2023, PMID 36658342).

The model has 3625 reactions, 3139 metabolites and 1398 genes. Metabolites by compartment: cytosol 2015, extracellular space 562, periplasm 562.

Subsystems (reactions, genes):
- Transport, periplasmatic: 1159, 0
- Exchange/demand reaction: 582, 116
- Glycerophospholipid metabolism: 205, 76
- Drug metabolism: 185, 4
- Fatty acid synthesis: 132, 11
- Nucleotide interconversion: 86, 74
- Arginine and proline metabolism: 44, 65
- Reactions with no subsystem: 41, 20
- Cell wall biosynthesis: 39, 36
- Glycolysis/gluconeogenesis: 38, 70
- Pyruvate metabolism: 35, 71
- Xenobiotics metabolism: 34, 43
- Pentose and glucuronate interconversions: 33, 48
- Phenylalanine metabolism: 33, 41
- Fructose and mannose metabolism: 33, 53
- Valine, leucine, and isoleucine metabolism: 32, 38
- Pentose phosphate pathway: 32, 44
- Lipopolysaccharide biosynthesis: 31, 32
- Methionine and cysteine metabolism: 30, 42
- Ubiquinone and other terpenoid-quinone biosynthesis: 29, 18
- Folate metabolism: 29, 37
- Citric acid cycle: 26, 38
- Starch and sucrose metabolism: 25, 29
- Flavonoid, isoflavonoid, and polyphenol metabolism: 24, 22
- Glycine, serine, alanine, and threonine metabolism: 23, 44
- Pyrimidine synthesis: 23, 22
- Lysine metabolism: 21, 24
- Fatty acid oxidation: 21, 22
- Vitamin B12 metabolism: 21, 14
- Glyoxylate and dicarboxylate metabolism: 20, 41
- Aminosugar metabolism: 20, 36
- NAD metabolism: 20, 27
- Terpenoid backbone biosynthesis: 20, 16
- Biotin metabolism: 19, 12
- Tryptophan metabolism: 18, 27
- Peptide metabolism: 18, 10
- Propanoate metabolism: 17, 30
- Purine catabolism: 17, 25
- Galactose metabolism: 17, 23
- Pyrimidine catabolism: 16, 20
- Histidine metabolism: 16, 18
- Vitamin B6 metabolism: 15, 19
- Miscellaneous: 15, 32
- Thiamine metabolism: 15, 23
- Vitamin B2 metabolism: 14, 18
- CoA synthesis: 13, 11
- Glutamate metabolism: 13, 21
- Sulfur metabolism: 13, 21
- Purine synthesis: 13, 13
- Sphingolipid metabolism: 13, 7
- Glutathione metabolism: 12, 24
- Alanine and aspartate metabolism: 12, 18
- Inositol phosphate metabolism: 11, 10
- Tyrosine metabolism: 9, 22
- Butanoate metabolism: 9, 8
- Urea cycle: 9, 20
- Heme synthesis: 9, 10
- Ascorbate and aldarate metabolism: 8, 10
- Beta-alanine metabolism: 8, 19
- N-glycan degradation: 7, 7
- Nitrogen metabolism: 7, 6
- Bile acid metabolism: 6, 2
- Plant polysaccharide degradation: 6, 6
- Nucleotide sugar metabolism: 6, 11
- Others: 6, 8
- Vitamin A metabolism: 6, 15
- Methane metabolism: 5, 6
- O-glycan degradation: 5, 3
- Unassigned: 5, 9
- Aminobenzoate degradation: 4, 5
- Nucleotide salvage pathway: 4, 6
- Phenylpropanoid biosynthesis: 4, 2
- Cholesterol metabolism: 4, 4
- Squalene and cholesterol synthesis: 4, 9
- Geraniol degradation: 4, 9
- Zeatin biosynthesis: 3, 4
- Fluorobenzoate degradation: 3, 1
- Benzoate degradation: 3, 2
- Steroid metabolism: 3, 5
- Tetrahydrobiopterin metabolism: 3, 2
- Fatty acid biosynthesis: 3, 2
- Selenoamino acid metabolism: 3, 5
- ROS detoxification: 3, 9
- Toluene degradation: 2, 3
- Atrazine degradation: 2, 2
- Oxidative phosphorylation: 2, 3
- Biosynthesis of siderophore group nonribosomal peptides: 2, 3
- Polyketide sugar unit biosynthesis: 2, 1
- Nicotine degradation: 2, 2
- Primary amine metabolism: 2, 2
- Diterpenoid biosynthesis: 2, 1
- tRNA Charging: 2, 3
- Bile acid synthesis: 2, 12
- Taurine and hypotaurine metabolism: 2, 7
- Histone phosphorylation: 2, 5
- Limonene and pinene degradation: 2, 3
- Naphthalene degradation: 2, 2
- CoA catabolism: 2, 3
- Carbon fixation pathways in prokaryotes: 1, 4
- Glycine, serine and threonine metabolism: 1, 1
- Ether lipid metabolism: 1, 1
- Transport, extracellular: 1, 0
- C5-branched dibasic acid metabolism: 1, 2
- Heparan sulfate degradation: 1, 2
- Glycosphingolipid metabolism: 1, 1
- Arachidonic acid metabolism: 1, 2
- D-Arginine and D-ornithine metabolism: 1, 2
- Cyanoamino acid metabolism: 1, 3
- Lipoate metabolism: 1, 2
- Carbon fixation in photosynthetic organisms: 1, 1
- Isoquinoline alkaloid biosynthesis: 1, 1